Pathway: Microbial metabolism in diverse environments - Minwuia sp. contig_746
KEGG pathway minw01120
Organism: Minwuia sp. contig_746 (Prokaryotes > Bacteria > Alphaproteobacteria > Minwuia)
Projected from a reference pathway through KEGG orthologs, so not all of it need apply to this organism.
Only part of this genome's gene assignments is listed here.
Class: Pathway map

## Pentose phosphate pathway, non-oxidative phase, fructose-6P => ribose-5P (module M00007, complete in this genome)
(1) D-Fructose 6-phosphate + D-Glyceraldehyde 3-phosphate <=> D-Erythrose 4-phosphate + D-Xylulose 5-phosphate (R01067, EC 2.2.1.1). Catalysed by transketolase: tkt (ACMVY4_21520).
(2) D-Erythrose 4-phosphate + D-Fructose 6-phosphate <=> Sedoheptulose 7-phosphate + D-Glyceraldehyde 3-phosphate. Sedoheptulose 7-phosphate + D-Glyceraldehyde 3-phosphate <=> D-Erythrose 4-phosphate + D-Fructose 6-phosphate (R08575, EC 2.2.1.2). Catalysed by transaldolase: fsa (ACMVY4_03775).
(3) Sedoheptulose 7-phosphate + D-Glyceraldehyde 3-phosphate <=> D-Ribose 5-phosphate + D-Xylulose 5-phosphate (R01641, EC 2.2.1.1). Catalysed by transketolase: tkt.
(4) D-Xylulose 5-phosphate <=> D-Ribulose 5-phosphate. D-Ribulose 5-phosphate <=> D-Xylulose 5-phosphate (R01529, EC 5.1.3.1). Catalysed by ribulose-phosphate 3-epimerase: rpe (ACMVY4_08815).
(5) D-Ribulose 5-phosphate <=> D-Ribose 5-phosphate. D-Ribose 5-phosphate <=> D-Ribulose 5-phosphate (R01056, EC 5.3.1.6). Catalysed by ribose 5-phosphate isomerase B: rpiB (ACMVY4_20420).

## Assimilatory nitrate reduction, nitrate => ammonia (module M00531, complete in this genome)
(1) Nitrate <=> Nitrite. Reaction R00791 or R00794 or R00796 or R00798.
(2) Nitrite <=> Ammonia. Ammonia + 3 NAD+ + 2 H2O <=> Nitrite + 3 NADH + 3 H+ (R00787, EC 1.7.1.4). Catalysed by nitrite reductase [NAD(P)H] small subunit: nirD (ACMVY4_11135); nitrite reductase [NAD(P)H] large subunit: nirB (ACMVY4_11140). Alternatively: Ammonia + 3 NADP+ + 2 H2O <=> Nitrite + 3 NADPH + 3 H+ (R00789, EC 1.7.1.4). Catalysed by nitrite reductase [NAD(P)H] small subunit: nirD; nitrite reductase [NAD(P)H] large subunit: nirB.

## CAM (Crassulacean acid metabolism), light (module M00169, complete in this genome)
(1) (S)-Malate <=> Pyruvate + CO2. (S)-Malate + NADP+ <=> Pyruvate + CO2 + NADPH + H+ (R00216, EC 1.1.1.40). Catalysed by malate dehydrogenase (oxaloacetate-decarboxylating)(NADP+): ACMVY4_06475.
(2) Pyruvate <=> Phosphoenolpyruvate. ATP + Pyruvate + Orthophosphate <=> AMP + Phosphoenolpyruvate + Diphosphate (R00206, EC 2.7.9.1). Catalysed by pyruvate, orthophosphate dikinase: ppdK (ACMVY4_04405).

## Reductive pentose phosphate cycle (Calvin cycle) (module M00165, partly present)
(1) CO2 + D-Ribulose 1,5-bisphosphate <=> 3-Phospho-D-glycerate. Reaction R00024.
(2) 3-Phospho-D-glycerate <=> 3-Phospho-D-glyceroyl phosphate. Reaction R01512.
(3) 3-Phospho-D-glyceroyl phosphate <=> D-Glyceraldehyde 3-phosphate. D-Glyceraldehyde 3-phosphate + Orthophosphate + NAD+ <=> 3-Phospho-D-glyceroyl phosphate + NADH + H+ (R01061, EC 1.2.1.12). Catalysed by glyceraldehyde 3-phosphate dehydrogenase (phosphorylating): gap (ACMVY4_21515).
(4) D-Glyceraldehyde 3-phosphate <=> Glycerone phosphate (R01015, EC 5.3.1.1). Catalysed by triosephosphate isomerase (TIM): tpiA (ACMVY4_16025).
(5) D-Glyceraldehyde 3-phosphate + Glycerone phosphate <=> D-Fructose 1,6-bisphosphate. Reaction R01068.
(6) D-Fructose 1,6-bisphosphate <=> D-Fructose 6-phosphate. D-Fructose 1,6-bisphosphate + H2O <=> D-Fructose 6-phosphate + Orthophosphate (R00762, EC 3.1.3.11). Catalysed by fructose-1,6-bisphosphatase II / sedoheptulose-1,7-bisphosphatase: glpX (ACMVY4_15590).
(7) D-Fructose 6-phosphate + D-Glyceraldehyde 3-phosphate <=> D-Erythrose 4-phosphate + D-Xylulose 5-phosphate. Reaction R01067 (tkt), as in step 1 of module M00007.
(8) D-Erythrose 4-phosphate + Glycerone phosphate <=> Sedoheptulose 1,7-bisphosphate. Reaction R01829.
(9) From the product of step 7: D-Erythrose 4-phosphate + D-Fructose 6-phosphate <=> Sedoheptulose 7-phosphate + D-Glyceraldehyde 3-phosphate. Reaction R08575 (fsa), as in step 2 of module M00007.
(10) From the product of step 8: Sedoheptulose 1,7-bisphosphate <=> Sedoheptulose 7-phosphate. Sedoheptulose 1,7-bisphosphate + H2O <=> Sedoheptulose 7-phosphate + Orthophosphate (R01845, EC 3.1.3.11, 3.1.3.37). Catalysed by fructose-1,6-bisphosphatase II / sedoheptulose-1,7-bisphosphatase: glpX.
(11) Sedoheptulose 7-phosphate + D-Glyceraldehyde 3-phosphate <=> D-Ribose 5-phosphate + D-Xylulose 5-phosphate. Reaction R01641 (tkt), as in step 3 of module M00007.
(12) D-Ribose 5-phosphate <=> D-Ribulose 5-phosphate. Reaction R01056 (rpiB), as in step 5 of module M00007.
(13) From the product of step 11: D-Xylulose 5-phosphate <=> D-Ribulose 5-phosphate. Reaction R01529 (rpe), as in step 4 of module M00007.
(14) D-Ribulose 5-phosphate <=> D-Ribulose 1,5-bisphosphate. Reaction R01523.

## F420 biosynthesis, archaea (module M00378, partly present)
(1) 5-Amino-6-(1-D-ribitylamino)uracil <=> 5-Amino-5-(4-hydroxybenzyl)-6-(D-ribitylimino)-5,6-dihydrouracil. 5-Amino-6-(1-D-ribitylamino)uracil + L-Tyrosine + S-Adenosyl-L-methionine <=> 5-Amino-5-(4-hydroxybenzyl)-6-(D-ribitylimino)-5,6-dihydrouracil + Iminoglycine + L-Methionine + 5'-Deoxyadenosine (R12161, EC 2.5.1.147). Catalysed by FO synthase: cofH (ACMVY4_09920).
(2) 5-Amino-5-(4-hydroxybenzyl)-6-(D-ribitylimino)-5,6-dihydrouracil <=> 7,8-Didemethyl-8-hydroxy-5-deazariboflavin. 5-Amino-5-(4-hydroxybenzyl)-6-(D-ribitylimino)-5,6-dihydrouracil + S-Adenosyl-L-methionine <=> 7,8-Didemethyl-8-hydroxy-5-deazariboflavin + Ammonia + L-Methionine + 5'-Deoxyadenosine (R12162, EC 4.3.1.32). Catalysed by FO synthase: cofH.
(3) New starting compound: (2S)-2-Phospholactate <=> (2S)-Lactyl-2-diphospho-5'-guanosine. (2S)-2-Phospholactate + GTP <=> (2S)-Lactyl-2-diphospho-5'-guanosine + Diphosphate (R09397, EC 2.7.7.68). Catalysed by 2-phospho-L-lactate/phosphoenolpyruvate guanylyltransferase: cofC (ACMVY4_09915).
(4) (2S)-Lactyl-2-diphospho-5'-guanosine + 7,8-Didemethyl-8-hydroxy-5-deazariboflavin <=> Coenzyme F420-0. 7,8-Didemethyl-8-hydroxy-5-deazariboflavin + (2S)-Lactyl-2-diphospho-5'-guanosine <=> Coenzyme F420-0 + GMP (R09398, EC 2.7.8.28). Catalysed by LPPG:FO 2-phospho-L-lactate transferase: cofD (ACMVY4_14050).
(5) Coenzyme F420-0 <=> Coenzyme F420-1. Coenzyme F420-0 + GTP + L-Glutamate <=> Coenzyme F420-1 + GDP + Orthophosphate (R09399, EC 6.3.2.31). Catalysed by coenzyme F420-0:L-glutamate ligase / coenzyme F420-1:gamma-L-glutamate ligase: cofE (ACMVY4_14055).
(6) Coenzyme F420-1 <=> Coenzyme F420. Coenzyme F420-1 + GTP + L-Glutamate <=> Coenzyme F420 + GDP + Orthophosphate (R09400, EC 6.3.2.34). Catalysed by coenzyme F420-0:L-glutamate ligase / coenzyme F420-1:gamma-L-glutamate ligase: cofE.

## Further reactions
* Acetyl-CoA <=> Malonyl-CoA. ATP + Acetyl-CoA + HCO3- <=> ADP + Orthophosphate + Malonyl-CoA (R00742, EC 6.4.1.2). Catalysed by acetyl-CoA carboxylase carboxyl transferase subunit beta: accD (ACMVY4_11760); acetyl-CoA carboxylase biotin carboxyl carrier protein: accB (ACMVY4_15625); acetyl-CoA/propionyl-CoA carboxylase carboxyl transferase subunit: ACMVY4_01665.
* Propanoyl-CoA <=> (S)-Methylmalonyl-CoA. ATP + Propanoyl-CoA + HCO3- <=> ADP + Orthophosphate + (S)-Methylmalonyl-CoA (R01859, EC 6.4.1.3). Catalysed by acetyl-CoA/propionyl-CoA carboxylase carboxyl transferase subunit: ACMVY4_01665.
* (R)-Methylmalonyl-CoA <=> Succinyl-CoA (R00833, EC 5.4.99.2). Catalysed by methylmalonyl-CoA mutase: scpA (ACMVY4_15795).
* Succinate <=> Fumarate. Quinone + Succinate <=> Hydroquinone + Fumarate (R02164, EC 1.3.5.1). Catalysed by succinate dehydrogenase flavoprotein subunit: sdhA (ACMVY4_20350); succinate dehydrogenase cytochrome b subunit: sdhC (ACMVY4_20340); succinate dehydrogenase membrane anchor subunit: sdhD (ACMVY4_20345).
* Fumarate <=> (S)-Malate. (S)-Malate <=> Fumarate + H2O (R01082, EC 4.2.1.2). Catalysed by fumarate hydratase, class II: fumC (ACMVY4_18005).
* Acetoacetyl-CoA <=> Acetyl-CoA. 2 Acetyl-CoA <=> CoA + Acetoacetyl-CoA (R00238, EC 2.3.1.9). Catalysed by acetyl-CoA C-acetyltransferase: ACMVY4_04850, ACMVY4_05135, ACMVY4_21040.
* Acetyl-CoA <=> Pyruvate. 2 Reduced ferredoxin + Acetyl-CoA + CO2 + 2 H+ <=> 2 Oxidized ferredoxin + Pyruvate + CoA (R01196, EC 1.2.7.11). Catalysed by 2-oxoglutarate/2-oxoacid ferredoxin oxidoreductase subunit beta: ACMVY4_06040.
* Oxaloacetate <=> (S)-Malate. (S)-Malate + NAD+ <=> Oxaloacetate + NADH + H+ (R00342, EC 1.1.1.37). Catalysed by malate dehydrogenase: mdh (ACMVY4_04335).
* Succinate <=> Succinyl-CoA. ATP + Succinate + CoA <=> ADP + Orthophosphate + Succinyl-CoA (R00405, EC 6.2.1.5). Catalysed by succinyl-CoA synthetase alpha subunit: sucD (ACMVY4_04345); succinyl-CoA synthetase beta subunit: sucC (ACMVY4_04340).
* Succinyl-CoA <=> 2-Oxoglutarate. 2 Reduced ferredoxin + Succinyl-CoA + CO2 + 2 H+ <=> 2 Oxidized ferredoxin + 2-Oxoglutarate + CoA (R01197, EC 1.2.7.11, 1.2.7.3). Catalysed by 2-oxoglutarate/2-oxoacid ferredoxin oxidoreductase subunit beta: ACMVY4_06040.
* Isocitrate <=> cis-Aconitate. Isocitrate <=> cis-Aconitate + H2O (R01900, EC 4.2.1.3). Catalysed by aconitate hydratase A / 2-methylisocitrate dehydratase: acnA (ACMVY4_09695).
* cis-Aconitate <=> Citrate. Citrate <=> cis-Aconitate + H2O (R01325, EC 4.2.1.3). Catalysed by aconitate hydratase A / 2-methylisocitrate dehydratase: acnA.
* 2-Oxoglutarate <=> L-Glutamate. L-Glutamate + NADP+ + H2O <=> 2-Oxoglutarate + Ammonia + NADPH + H+ (R00248, EC 1.4.1.4). Catalysed by glutamate dehydrogenase (NADP+): gdhA (ACMVY4_01220).
* Glycine <=> L-Serine. 5,10-Methylenetetrahydrofolate + Glycine + H2O <=> Tetrahydrofolate + L-Serine (R00945, EC 2.1.2.1). Catalysed by glycine hydroxymethyltransferase: glyA (ACMVY4_05910), glyA (ACMVY4_20415).
* L-Serine <=> Hydroxypyruvate. L-Serine + Glyoxylate <=> Hydroxypyruvate + Glycine (R00588, EC 2.6.1.45). Catalysed by alanine-glyoxylate transaminase / serine-glyoxylate transaminase / serine-pyruvate transaminase: ACMVY4_01905.
* 2-Phospho-D-glycerate <=> Phosphoenolpyruvate. 2-Phospho-D-glycerate <=> Phosphoenolpyruvate + H2O (R00658, EC 4.2.1.11). Catalysed by enolase 1/2/3: eno (ACMVY4_16005).
* Phenylacetic acid <=> Phenylacetyl-CoA. ATP + Phenylacetic acid + CoA <=> AMP + Diphosphate + Phenylacetyl-CoA (R02539, EC 6.2.1.30). Catalysed by phenylacetate-CoA ligase: paaK (ACMVY4_06215).
* Phenylacetyl-CoA <=> 2-(1,2-Epoxy-1,2-dihydrophenyl)acetyl-CoA. Phenylacetyl-CoA + Oxygen + NADPH + H+ <=> 2-(1,2-Epoxy-1,2-dihydrophenyl)acetyl-CoA + H2O + NADP+ (R09838, EC 1.14.13.149). Catalysed by ring-1,2-phenylacetyl-CoA epoxidase subunit PaaA: paaA (ACMVY4_18930); ring-1,2-phenylacetyl-CoA epoxidase subunit PaaB: paaB (ACMVY4_18925); ring-1,2-phenylacetyl-CoA epoxidase subunit PaaC: paaC (ACMVY4_18920); ring-1,2-phenylacetyl-CoA epoxidase subunit PaaD: paaD (ACMVY4_18915); ring-1,2-phenylacetyl-CoA epoxidase subunit PaaE: ACMVY4_18905.
* 3-Oxoadipyl-CoA <=> Succinyl-CoA. Succinyl-CoA + Acetyl-CoA <=> CoA + 3-Oxoadipyl-CoA (R00829, EC 2.3.1.174). Catalysed by 3-oxoadipyl-CoA thiolase: pcaF (ACMVY4_19860).
* 10-Formyltetrahydrofolate <=> 5,10-Methenyltetrahydrofolate. 5,10-Methenyltetrahydrofolate + H2O <=> 10-Formyltetrahydrofolate + H+ (R01655, EC 3.5.4.9). Catalysed by methylenetetrahydrofolate dehydrogenase (NADP+) / methenyltetrahydrofolate cyclohydrolase: folD (ACMVY4_09835).
* 5,10-Methenyltetrahydrofolate <=> 5,10-Methylenetetrahydrofolate. 5,10-Methylenetetrahydrofolate + NADP+ <=> 5,10-Methenyltetrahydrofolate + NADPH (R01220, EC 1.5.1.5). Catalysed by methylenetetrahydrofolate dehydrogenase (NADP+) / methenyltetrahydrofolate cyclohydrolase: folD.
* (2R)-3-Sulfolactate <=> 3-Sulfopyruvate. (2R)-3-Sulfolactate + NAD+ <=> 3-Sulfopyruvate + NADH + H+ (R07136, EC 1.1.1.37). Catalysed by malate dehydrogenase: mdh.
* L-Aspartate 4-semialdehyde <=> L-2,4-Diaminobutanoate. L-Glutamate + L-Aspartate 4-semialdehyde <=> 2-Oxoglutarate + L-2,4-Diaminobutanoate (R06977, EC 2.6.1.76). Catalysed by diaminobutyrate-2-oxoglutarate transaminase: ectB (ACMVY4_12910).
* L-2,4-Diaminobutanoate <=> N(gamma)-Acetyldiaminobutyrate. L-2,4-Diaminobutanoate + Acetyl-CoA <=> N(gamma)-Acetyldiaminobutyrate + CoA (R06978, EC 2.3.1.178). Catalysed by L-2,4-diaminobutyric acid acetyltransferase: ectA (ACMVY4_12905).
* Trimethylamine <=> 2-(Methylthio)ethanesulfonate. Trimethylamine + Coenzyme M <=> 2-(Methylthio)ethanesulfonate + Dimethylamine (R09124, EC 2.1.1.250). Catalysed by trimethylamine---corrinoid protein Co-methyltransferase: ACMVY4_07310.
* Oxaloacetate <=> Phosphoenolpyruvate. ATP + Oxaloacetate <=> ADP + Phosphoenolpyruvate + CO2 (R00341, EC 4.1.1.49). Catalysed by phosphoenolpyruvate carboxykinase (ATP): ACMVY4_03515.
* Sulfate <=> Adenylyl sulfate. ATP + Sulfate <=> Diphosphate + Adenylyl sulfate (R00529, EC 2.7.7.4). Catalysed by bifunctional enzyme CysN/CysC: cysN (ACMVY4_15320); sulfate adenylyltransferase subunit 2: cysD (ACMVY4_15325).
* Adenylyl sulfate <=> 3'-Phosphoadenylyl sulfate. ATP + Adenylyl sulfate <=> ADP + 3'-Phosphoadenylyl sulfate (R00509, EC 2.7.1.25). Catalysed by bifunctional enzyme CysN/CysC: cysN.
* Thiosulfate <=> Sulfate. Thiosulfate + 5 H2O + 8 Ferricytochrome c <=> 2 Sulfate + 8 Ferrocytochrome c + 10 H+ (R10151). Catalysed by L-cysteine S-thiosulfotransferase: soxA (ACMVY4_12760), soxA (ACMVY4_18300); L-cysteine S-thiosulfotransferase: soxX (ACMVY4_12775), soxX (ACMVY4_20500); sulfane dehydrogenase subunit SoxC: soxC (ACMVY4_12750); sulfur-oxidizing protein SoxZ: soxZ (ACMVY4_12765), soxZ (ACMVY4_20490).
* (Z)-But-2-ene-1,2,3-tricarboxylate <=> (2S,3R)-3-Hydroxybutane-1,2,3-tricarboxylate. (2S,3R)-3-Hydroxybutane-1,2,3-tricarboxylate <=> (Z)-But-2-ene-1,2,3-tricarboxylate + H2O (R04425, EC 4.2.1.99). Catalysed by aconitate hydratase A / 2-methylisocitrate dehydratase: acnA.
* Glycolate <=> Glyoxylate. Glycolate + Oxygen <=> Glyoxylate + Hydrogen peroxide (R00475, EC 1.1.3.15). Catalysed by glycolate dehydrogenase iron-sulfur subunit: glcF (ACMVY4_00830).
* Glycolate <=> Glyoxylate. Glycolate + Acceptor <=> Glyoxylate + Reduced acceptor (R00476, EC 1.1.99.14). Catalysed by glycolate dehydrogenase iron-sulfur subunit: glcF.
* Phosphoenolpyruvate <=> Enolpyruvoyl-2-diphospho-5'-guanosine. Phosphoenolpyruvate + GTP <=> Enolpyruvoyl-2-diphospho-5'-guanosine + Diphosphate (R12646, EC 2.7.7.105). Catalysed by 2-phospho-L-lactate/phosphoenolpyruvate guanylyltransferase: cofC.
* Enolpyruvoyl-2-diphospho-5'-guanosine + 7,8-Didemethyl-8-hydroxy-5-deazariboflavin <=> Dehydro coenzyme F420-0. Enolpyruvoyl-2-diphospho-5'-guanosine + 7,8-Didemethyl-8-hydroxy-5-deazariboflavin <=> GMP + Dehydro coenzyme F420-0 (R12648, EC 2.7.8.28). Catalysed by LPPG:FO 2-phospho-L-lactate transferase: cofD.
* Pyruvate <=> Acetyl-CoA. Pyruvate + CoA + NAD+ <=> Acetyl-CoA + CO2 + NADH + H+ (R00209, EC 1.2.1.104). Catalysed by pyruvate dehydrogenase E1 component subunit alpha: pdhA (ACMVY4_17725); dihydrolipoyl dehydrogenase: lpdA (ACMVY4_04360), lpdA (ACMVY4_17710).
* L-Glutamate <=> L-Glutamine. 2 L-Glutamate + 2 Oxidized ferredoxin <=> L-Glutamine + 2-Oxoglutarate + 2 Reduced ferredoxin + 2 H+ (R00021, EC 1.4.7.1). Catalysed by glutamate synthase (ferredoxin): gltB (ACMVY4_03305).
* L-Glutamate <=> 2-Oxoglutarate. L-Glutamate + NAD+ + H2O <=> 2-Oxoglutarate + Ammonia + NADH + H+ (R00243, EC 1.4.1.2). Catalysed by glutamate dehydrogenase: ACMVY4_01215.
* 2-Oxoglutarate <=> Succinyl-CoA. 2-Oxoglutarate + CoA + NAD+ <=> Succinyl-CoA + CO2 + NADH + H+ (R08549, EC 1.2.1.105). Catalysed by dihydrolipoyl dehydrogenase: lpdA.
* L-Glutamate <=> L-Glutamyl-tRNA(Glu). tRNA(Glu) + L-Glutamate + ATP <=> L-Glutamyl-tRNA(Glu) + Diphosphate + AMP (R05578, EC 6.1.1.17). Catalysed by glutamyl-tRNA synthetase: gltX (ACMVY4_16920).
* Porphobilinogen <=> Hydroxymethylbilane. 4 Porphobilinogen + H2O <=> Hydroxymethylbilane + 4 Ammonia (R00084, EC 2.5.1.61). Catalysed by hydroxymethylbilane synthase: hemC (ACMVY4_12200).
* Uroporphyrinogen III <=> Precorrin 2. 2 S-Adenosyl-L-methionine + Uroporphyrinogen III <=> 2 S-Adenosyl-L-homocysteine + Precorrin 2 (R03194, EC 2.1.1.107). Catalysed by uroporphyrin-III C-methyltransferase / precorrin-2 dehydrogenase / sirohydrochlorin ferrochelatase: cysG (ACMVY4_08970), cysG (ACMVY4_11125); uroporphyrin-III C-methyltransferase: cobA (ACMVY4_19185).
* Precorrin 2 <=> Sirohydrochlorin. Precorrin 2 + NAD+ <=> Sirohydrochlorin + NADH + H+ (R03947, EC 1.3.1.76). Catalysed by uroporphyrin-III C-methyltransferase / precorrin-2 dehydrogenase / sirohydrochlorin ferrochelatase: cysG.
* L-Serine <=> O-Acetyl-L-serine. L-Serine + Acetyl-CoA <=> O-Acetyl-L-serine + CoA (R00586, EC 2.3.1.30). Catalysed by serine O-acetyltransferase: epsC (ACMVY4_17330).
* Hydrogen sulfide + O-Acetyl-L-serine <=> Acetate + L-Cysteine. O-Acetyl-L-serine + Hydrogen sulfide <=> L-Cysteine + Acetate (R00897, EC 2.5.1.47). Catalysed by cysteine synthase: ACMVY4_05745, cysK (ACMVY4_20320).
* L-Serine <=> 5,10-Methylenetetrahydromethanopterin. L-Serine + 5,6,7,8-Tetrahydromethanopterin <=> 5,10-Methylenetetrahydromethanopterin + Glycine + H2O (R09099, EC 2.1.2.1). Catalysed by glycine hydroxymethyltransferase: glyA.
* 2-Phospho-D-glycerate <=> 3-Phospho-D-glycerate (R01518, EC 5.4.2.12). Catalysed by 2,3-bisphosphoglycerate-independent phosphoglycerate mutase: gpmI (ACMVY4_05635).
* Homogentisate <=> 4-Maleylacetoacetate. Homogentisate + Oxygen <=> 4-Maleylacetoacetate (R02519, EC 1.13.11.5). Catalysed by homogentisate 1,2-dioxygenase: hmgA (ACMVY4_16395).
* 4-Maleylacetoacetate <=> 4-Fumarylacetoacetate (R03181, EC 5.2.1.2). Catalysed by maleylacetoacetate isomerase: maiA (ACMVY4_14420).
* 2,5-Dihydroxybenzoate <=> Maleylpyruvate. 2,5-Dihydroxybenzoate + Oxygen <=> Maleylpyruvate (R02656, EC 1.13.11.4). Catalysed by gentisate 1,2-dioxygenase: gtdA (ACMVY4_13120).
* 3,4-Dihydroxybenzoate <=> 3-Carboxy-cis,cis-muconate. 3,4-Dihydroxybenzoate + Oxygen <=> 3-Carboxy-cis,cis-muconate (R01631, EC 1.13.11.3). Catalysed by protocatechuate 3,4-dioxygenase, alpha subunit: pcaG (ACMVY4_11205); protocatechuate 3,4-dioxygenase, beta subunit: pcaH (ACMVY4_11200).
* Formate <=> CO2. Formate + NAD+ <=> H+ + CO2 + NADH (R00519, EC 1.17.1.9). Catalysed by formate dehydrogenase major subunit: fdhF (ACMVY4_14580).
* Methylamine <=> N-Methyl-L-glutamate. Methylamine + L-Glutamate <=> Ammonia + N-Methyl-L-glutamate (R01586, EC 2.1.1.21). Catalysed by methylamine---glutamate N-methyltransferase subunit A: ACMVY4_10805.
* D-Gluconic acid <=> 6-Phospho-D-gluconate. ATP + D-Gluconic acid <=> ADP + 6-Phospho-D-gluconate (R01737, EC 2.7.1.12). Catalysed by gluconokinase: ACMVY4_09940.
* Urea <=> HCO3- + Ammonia. Urea + 2 H2O <=> HCO3- + 2 Ammonia (R13420, EC 3.5.1.5). Catalysed by urease subunit alpha: ureC (ACMVY4_10870), ureC (ACMVY4_11290); urease subunit gamma/beta: ACMVY4_10865.
* (S)-Ureidoglycine <=> (S)-Ureidoglycolate. (S)-Ureidoglycine + H2O <=> (S)-Ureidoglycolate + Ammonia (R05554, EC 3.5.3.26). Catalysed by (S)-ureidoglycine aminohydrolase: ACMVY4_18110.
* Acrylamide <=> Acrylonitrile. Acrylamide <=> Acrylonitrile + H2O (R05379, EC 4.2.1.84). Catalysed by nitrile hydratase subunit alpha: nthA (ACMVY4_03410); nitrile hydratase subunit beta: nthB (ACMVY4_03415).
* 3'-Phosphoadenylyl sulfate <=> Adenylyl sulfate. 3'-Phosphoadenylyl sulfate + H2O <=> Adenylyl sulfate + Orthophosphate (R00508, EC 3.1.3.7). Catalysed by 3'(2'), 5'-bisphosphate nucleotidase: cysQ (ACMVY4_13380).
* O-Succinyl-L-homoserine + Hydrogen sulfide <=> L-Homocysteine + Succinate (R01288, EC 2.5.1.48, 2.5.1.-). Catalysed by cystathionine gamma-synthase: ACMVY4_19030; O-succinylhomoserine sulfhydrylase: metZ (ACMVY4_08940).
* 3-Oxoadipate <=> 2-Maleylacetate. 3-Oxoadipate + NAD+ <=> 2-Maleylacetate + NADH + H+ (R02988, EC 1.3.1.32). Catalysed by maleylacetate reductase: ACMVY4_08405, ACMVY4_14335.
* 3-Oxoadipate <=> 2-Maleylacetate. 3-Oxoadipate + NADP+ <=> 2-Maleylacetate + NADPH + H+ (R02989, EC 1.3.1.32). Catalysed by maleylacetate reductase: ACMVY4_08405, ACMVY4_14335.
* D-Glucose 1-phosphate <=> UDP-glucose. UTP + D-Glucose 1-phosphate <=> Diphosphate + UDP-glucose (R00289, EC 2.7.7.9). Catalysed by UTP--glucose-1-phosphate uridylyltransferase: galU (ACMVY4_07050).
* O-Phospho-L-serine <=> L-Serine. O-Phospho-L-serine + H2O <=> L-Serine + Orthophosphate (R00582, EC 3.1.3.3). Catalysed by phosphoserine phosphatase: serB (ACMVY4_01795).
* Ethanol <=> Acetaldehyde. Ethanol + NAD+ <=> Acetaldehyde + NADH + H+ (R00754, EC 1.1.1.1). Catalysed by alcohol dehydrogenase, propanol-preferring: ACMVY4_01880, ACMVY4_12075.
* Pyridoxamine <=> Pyridoxal. Pyridoxamine + H2O + Oxygen <=> Pyridoxal + Ammonia + Hydrogen peroxide (R01710, EC 1.4.3.5). Catalysed by pyridoxamine 5'-phosphate oxidase: pdxH (ACMVY4_21840).
* Pyridoxine <=> Pyridoxal. Pyridoxine + Oxygen <=> Pyridoxal + Hydrogen peroxide (R01711, EC 1.4.3.5). Catalysed by pyridoxamine 5'-phosphate oxidase: pdxH.
* O-Phospho-L-homoserine <=> L-Threonine. O-Phospho-L-homoserine + H2O <=> L-Threonine + Orthophosphate (R01466, EC 4.2.3.1). Catalysed by threonine synthase: thrC (ACMVY4_00070).
* N-Succinyl-LL-2,6-diaminoheptanedioate <=> LL-2,6-Diaminoheptanedioate. N-Succinyl-LL-2,6-diaminoheptanedioate + H2O <=> Succinate + LL-2,6-Diaminoheptanedioate (R02734, EC 3.5.1.18). Catalysed by succinyl-diaminopimelate desuccinylase: dapE (ACMVY4_04280).
* LL-2,6-Diaminoheptanedioate <=> meso-2,6-Diaminoheptanedioate (R02735, EC 5.1.1.7). Catalysed by diaminopimelate epimerase: dapF (ACMVY4_18250).
* meso-2,6-Diaminoheptanedioate <=> L-Lysine. meso-2,6-Diaminoheptanedioate <=> L-Lysine + CO2 (R00451, EC 4.1.1.20). Catalysed by diaminopimelate decarboxylase: lysA (ACMVY4_20850).
* 2-Carboxy-2,5-dihydro-5-oxofuran-2-acetate <=> 3-Carboxy-cis,cis-muconate (R03307, EC 5.5.1.2). Catalysed by 3-carboxy-cis,cis-muconate cycloisomerase: ACMVY4_11210.
* 2-Carboxy-2,5-dihydro-5-oxofuran-2-acetate <=> 2-Oxo-2,3-dihydrofuran-5-acetate. 2-Carboxy-2,5-dihydro-5-oxofuran-2-acetate <=> 2-Oxo-2,3-dihydrofuran-5-acetate + CO2 (R03470, EC 4.1.1.44). Catalysed by 4-carboxymuconolactone decarboxylase: pcaC (ACMVY4_11195).
* D-Allose 6-phosphate <=> D-Allulose 6-phosphate (R09030, EC 5.3.1.6). Catalysed by ribose 5-phosphate isomerase B: rpiB.
* (S)-Mandelate <=> (R)-Mandelate (R03791, EC 5.1.2.2). Catalysed by mandelate racemase: ACMVY4_19770.
* (S)-4-Hydroxymandelate <=> (R)-4-Hydroxymandelate (R04161, EC 5.1.2.2). Catalysed by mandelate racemase: ACMVY4_19770.
* 2-Chloromaleylacetate <=> 2-Maleylacetate. 2-Chloromaleylacetate + NADH <=> 2-Maleylacetate + NAD+ + Cl- (R05355, EC 1.3.1.32). Catalysed by maleylacetate reductase: ACMVY4_08405, ACMVY4_14335.
* 2,3,4,5-Tetrahydrodipicolinate <=> (2S,4S)-4-Hydroxy-2,3,4,5-tetrahydrodipicolinate. 2,3,4,5-Tetrahydrodipicolinate + NAD+ + H2O <=> (2S,4S)-4-Hydroxy-2,3,4,5-tetrahydrodipicolinate + NADH + H+ (R04198, EC 1.17.1.8). Catalysed by 4-hydroxy-tetrahydrodipicolinate reductase: dapB (ACMVY4_05825).
* 2,3,4,5-Tetrahydrodipicolinate <=> (2S,4S)-4-Hydroxy-2,3,4,5-tetrahydrodipicolinate. 2,3,4,5-Tetrahydrodipicolinate + NADP+ + H2O <=> (2S,4S)-4-Hydroxy-2,3,4,5-tetrahydrodipicolinate + NADPH + H+ (R04199, EC 1.17.1.8). Catalysed by 4-hydroxy-tetrahydrodipicolinate reductase: dapB.
* Protoanemonin <=> cis-Acetylacrylate. Protoanemonin + H2O <=> cis-Acetylacrylate (R05510, EC 3.1.1.45). Catalysed by carboxymethylenebutenolidase: ACMVY4_12165.
* 2-Bromomaleylacetate <=> 2-Maleylacetate. 2-Bromomaleylacetate + NADH + H+ <=> 2-Maleylacetate + NAD+ + Bromide (R07781, EC 1.3.1.32). Catalysed by maleylacetate reductase: ACMVY4_08405, ACMVY4_14335.
* 2,3,4,5-Tetrahydrodipicolinate <=> N-Succinyl-2-L-amino-6-oxoheptanedioate. Succinyl-CoA + 2,3,4,5-Tetrahydrodipicolinate + H2O <=> CoA + N-Succinyl-2-L-amino-6-oxoheptanedioate (R04365, EC 2.3.1.117). Catalysed by 2,3,4,5-tetrahydropyridine-2,6-dicarboxylate N-succinyltransferase: dapD (ACMVY4_15690).
* N-Succinyl-LL-2,6-diaminoheptanedioate <=> N-Succinyl-2-L-amino-6-oxoheptanedioate. N-Succinyl-LL-2,6-diaminoheptanedioate + 2-Oxoglutarate <=> N-Succinyl-2-L-amino-6-oxoheptanedioate + L-Glutamate (R04475, EC 2.6.1.17). Catalysed by acetylornithine/N-succinyldiaminopimelate aminotransferase: ACMVY4_03210.
* cis-4-Carboxymethylenebut-2-en-4-olide <=> 2-Maleylacetate. cis-4-Carboxymethylenebut-2-en-4-olide + H2O <=> 2-Maleylacetate (R03893, EC 3.1.1.45). Catalysed by carboxymethylenebutenolidase: ACMVY4_12165.
* Ethanol <=> Acetaldehyde. Ethanol + 2 Ferricytochrome c <=> 2 Ferrocytochrome c + Acetaldehyde + 2 H+ (R05198, EC 1.1.2.8). Catalysed by alcohol dehydrogenase (cytochrome c): ACMVY4_21140.
* 2-Chloroethanol <=> Chloroacetaldehyde. 2-Chloroethanol + 2 Ferricytochrome c <=> Chloroacetaldehyde + 2 Ferrocytochrome c + 2 H+ (R05285, EC 1.1.2.8). Catalysed by alcohol dehydrogenase (cytochrome c): ACMVY4_21140.
* Chloroacetic acid <=> Glycolate. Chloroacetic acid + H2O <=> Glycolate + Hydrochloric acid (R05287, EC 3.8.1.2). Catalysed by 2-haloacid dehalogenase: ACMVY4_07600.
* trans-3-Chloro-2-propene-1-ol <=> trans-3-Chloroallyl aldehyde. trans-3-Chloro-2-propene-1-ol + NAD+ <=> trans-3-Chloroallyl aldehyde + NADH + H+ (R05233, EC 1.1.1.1). Catalysed by alcohol dehydrogenase, propanol-preferring: ACMVY4_01880, ACMVY4_12075.
* cis-3-Chloro-2-propene-1-ol <=> cis-3-Chloroallyl aldehyde. cis-3-Chloro-2-propene-1-ol + NAD+ <=> cis-3-Chloroallyl aldehyde + NADH + H+ (R05234, EC 1.1.1.1). Catalysed by alcohol dehydrogenase, propanol-preferring: ACMVY4_01880, ACMVY4_12075.
* cis-2-Chloro-4-carboxymethylenebut-2-en-1,4-olide <=> 2-Chloromaleylacetate. cis-2-Chloro-4-carboxymethylenebut-2-en-1,4-olide + H2O <=> 2-Chloromaleylacetate (R05511, EC 3.1.1.45). Catalysed by carboxymethylenebutenolidase: ACMVY4_12165.
* trans-4-Carboxymethylenebut-2-en-4-olide <=> 2-Maleylacetate. trans-4-Carboxymethylenebut-2-en-4-olide + H2O <=> 2-Maleylacetate (R06838, EC 3.1.1.45). Catalysed by carboxymethylenebutenolidase: ACMVY4_12165.
* 2,5-Dichloro-carboxymethylenebut-2-en-4-olide <=> 2,5-Dichloro-4-oxohex-2-enedioate. 2,5-Dichloro-carboxymethylenebut-2-en-4-olide + H2O <=> 2,5-Dichloro-4-oxohex-2-enedioate (R06835, EC 3.1.1.45). Catalysed by carboxymethylenebutenolidase: ACMVY4_12165.
* 2,5-Dichloro-4-oxohex-2-enedioate <=> 2-Chloro-3-oxoadipate. 2,5-Dichloro-4-oxohex-2-enedioate + 2 NADH + 2 H+ <=> 2-Chloro-3-oxoadipate + Hydrochloric acid + 2 NAD+ (R06848, EC 1.3.1.32). Catalysed by maleylacetate reductase: ACMVY4_08405, ACMVY4_14335.
* 1-Hydroxymethylnaphthalene <=> 1-Naphthaldehyde. 1-Hydroxymethylnaphthalene + NAD+ <=> 1-Naphthaldehyde + NADH + H+ (R06917, EC 1.1.1.1). Catalysed by alcohol dehydrogenase, propanol-preferring: ACMVY4_01880, ACMVY4_12075.
* (2-Naphthyl)methanol <=> 2-Naphthaldehyde. (2-Naphthyl)methanol + NAD+ <=> 2-Naphthaldehyde + NADH + H+ (R06927, EC 1.1.1.1). Catalysed by alcohol dehydrogenase, propanol-preferring: ACMVY4_01880, ACMVY4_12075.
* Phenylacetonitrile <=> 2-Phenylacetamide. Phenylacetonitrile + H2O <=> 2-Phenylacetamide (R07854, EC 4.2.1.84). Catalysed by nitrile hydratase subunit alpha: nthA; nitrile hydratase subunit beta: nthB.
* Bromoxynil <=> 3,5-Dibromo-4-hydroxybenzamide. Bromoxynil + H2O <=> 3,5-Dibromo-4-hydroxybenzamide (R07780, EC 4.2.1.84). Catalysed by nitrile hydratase subunit alpha: nthA; nitrile hydratase subunit beta: nthB.
* Benzonitrile <=> Benzamide. Benzonitrile + H2O <=> Benzamide (R05596, EC 4.2.1.84). Catalysed by nitrile hydratase subunit alpha: nthA; nitrile hydratase subunit beta: nthB.
* 5-Fluoromuconolactone <=> 2-Maleylacetate. 5-Fluoromuconolactone + H2O <=> 2-Maleylacetate + Hydrofluoric acid (R08120, EC 3.1.1.45). Catalysed by carboxymethylenebutenolidase: ACMVY4_12165.
* 4-Fluoromuconolactone <=> 2-Maleylacetate. 4-Fluoromuconolactone + H2O <=> 2-Maleylacetate + Hydrofluoric acid (R08121, EC 3.1.1.45). Catalysed by carboxymethylenebutenolidase: ACMVY4_12165.
* 2,3,5-Trichlorodienelactone <=> 2,3,5-Trichloromaleylacetate. 2,3,5-Trichlorodienelactone + H2O <=> 2,3,5-Trichloromaleylacetate (R09136, EC 3.1.1.45). Catalysed by carboxymethylenebutenolidase: ACMVY4_12165.
* 2,3,5-Trichloromaleylacetate <=> 2,4-Dichloro-3-oxoadipate. 2,3,5-Trichloromaleylacetate + 2 NADH + 2 H+ <=> 2,4-Dichloro-3-oxoadipate + 2 NAD+ + Hydrochloric acid (R09137, EC 1.3.1.32). Catalysed by maleylacetate reductase: ACMVY4_08405, ACMVY4_14335.
* 2,3,5-Trichloromaleylacetate <=> 2,4-Dichloro-3-oxoadipate. 2,3,5-Trichloromaleylacetate + 2 NADPH + 2 H+ <=> 2,4-Dichloro-3-oxoadipate + 2 NADP+ + Hydrochloric acid (R09138, EC 1.3.1.32). Catalysed by maleylacetate reductase: ACMVY4_08405, ACMVY4_14335.
* 3-Chloro-2-methyldienelactone <=> 3-Chloro-2-methylmaleylacetate. 3-Chloro-2-methyldienelactone + H2O <=> 3-Chloro-2-methylmaleylacetate (R09220, EC 3.1.1.45). Catalysed by carboxymethylenebutenolidase: ACMVY4_12165.
* 2-Chloro-5-methyl-cis-dienelactone <=> 2-Chloro-5-methylmaleylacetate. 2-Chloro-5-methyl-cis-dienelactone + H2O <=> 2-Chloro-5-methylmaleylacetate (R09222, EC 3.1.1.45). Catalysed by carboxymethylenebutenolidase: ACMVY4_12165.
* 2-Chloro-5-methylmaleylacetate <=> 5-Methylmaleylacetate. 2-Chloro-5-methylmaleylacetate + NADH + H+ <=> 5-Methylmaleylacetate + NAD+ + Hydrochloric acid (R09223, EC 1.3.1.32). Catalysed by maleylacetate reductase: ACMVY4_08405, ACMVY4_14335.
* 5-Methylmaleylacetate <=> 2-Methyl-3-oxoadipate. 5-Methylmaleylacetate + NADH + H+ <=> 2-Methyl-3-oxoadipate + NAD+ (R09224, EC 1.3.1.32). Catalysed by maleylacetate reductase: ACMVY4_08405, ACMVY4_14335.

## Modules complete in this genome
* Ectoine biosynthesis, aspartate => ectoine (M00033)
* Pentose phosphate pathway, non-oxidative phase, fructose-6P => ribose-5P (M00007)
* Assimilatory nitrate reduction, nitrate => ammonia (M00531)
* Sulfur oxidation, SOX system, thiosulfate => sulfate (M00595)
* CAM (Crassulacean acid metabolism), light (M00169)
